# Quorum sensing - Sinorhizobium meliloti SM11
KEGG pathway smx02024
Organism: Sinorhizobium meliloti SM11 (Prokaryotes > Bacteria > Alphaproteobacteria > Sinorhizobium)
Projected from a reference pathway through KEGG orthologs, so not all of it need apply to this organism.
Class: Cellular Processes > Cellular community - prokaryotes

Quorum sensing (QS) is a regulatory system that allows bacteria to share information about cell density and adjust gene expression accordingly. All QS bacteria produce and release chemical signal molecules called autoinducers (AIs) that increase in concentration as a function of cell density. The most commonly studied AIs belong to one of the following three categories: acylated homoserine lactones, also referred to as AI-1, used by Gram-negative bacteria; peptide signals, used by Gram-positive bacteria; and AI-2, used by both Gram-negative and Gram-positive bacteria. QS can be divided into at least 4 steps: production of AIs by the bacterial cell; release of AIs, either actively or passively, into the surrounding environment; recognition of AIs by specific receptors; and leading to changes in gene regulation once they exceed a threshold concentration. The processes controlled by QS include virulence, competence, conjugation, antibiotic production, motility, sporulation, and biofilm formation.

[Interactions and regulation (reference wiring, genes placed by orthology)]
R-THMF is linked to SM11_pD0955 [lsrR] (relation type not given).
SM11_pD0955 [lsrR] represses expression of SM11_pD0956 [lsrA], SM11_pD0959 [lsrB], SM11_pD0957 [lsrC], SM11_pD0958 [lsrD], SM11_pD0953 [lsrG], SM11_pD0954 [lsrK] and SM11_pD0955 [lsrR].
traI is linked to luxR via N-(3-Oxooctanoyl)homoserine lactone.
luxR induces expression of traI.
SM11_chr0108 [crp] induces expression of zur.
sinI is linked to sinR via N-Acyl-L-homoserine lactone.
sinR induces expression of sinI.

[Genes]
hfq (SM11_chr2104): probabable rna binding protein [K03666]
aroF (SM11_chr1546): probabable phospho-2-dehydro-3-deoxyheptonate aldolase [K01626; EC 2.5.1.54]
phzF (SM11_chr1282): Phenazine biosynthesis PhzC/PhzF protein [K06998; EC 5.3.3.17]
SM11_chr2933: phenazine biosynthesis protein PhzF family [K06998; EC 5.3.3.17]
SM11_pC0044: Response regulator [K07667]
SM11_chr3405: putative transcription regulator protein [K07782]
SM11_pD0959: putative sugar ABC transporter [K10555]
SM11_pD0957: putative sugar ABC transporter permease protein [K10556]
SM11_pD0958: putative sugar ABC transporter permease protein [K10557]
SM11_pD0956: putative sugar ABC transporter ATP-binding protein [K10558]
SM11_pD0954: probabable sugar kinase, probably EGGY family protein [K11216; EC 2.7.1.189]
SM11_pD0955: putative transcriptional regulator protein [K11531]
SM11_pD0953: hypothetical protein [K11530; EC 5.3.1.32]
traI (SM11_pC1008): autoinducer synthesis protein [K22955; EC 2.3.1.184]
luxR (SM11_pC1000): regulatory protein LuxR; Autoinducer-binding domain protein [K19732]
SM11_chr0995: ABC transporter, periplasmic solute-binding protein [K02055]
Uncharacterized protein HI0131 (SM11_chr1042): Flags: Precursor [K02055]
SM11_chr2654: spermidine/putrescine ABC transporter periplasmic protein [K02055]
SM11_pC0675: ABC transporter, periplasmic solute-binding protein [K02055]
SM11_pC1143: ABC transporter, periplasmic solute-binding protein [K02055]
SM11_pC1572: ABC transporter, periplasmic solute-binding protein [K02055]
SM11_pD0817: ABC transporter, periplasmic solute-binding protein [K02055]
SM11_pD1230: putative ABC transporter [K02055]
SM11_chr0992: probabable ABC transporter [K02053]
SM11_chr1040: transport system permease protein [K02053]
SM11_chr2651: Spermidine/putrescine transport system permease protein [K02053]
SM11_pC0678: ABC transporter, permease [K02053]
SM11_pC1141: ABC transporter, permease [K02053]
SM11_pD0815: ABC transporter, permease [K02053]
SM11_pD1232: putative ABC transporter permease protein [K02053]
SM11_chr0993: ABC transporter, permease [K02054]
SM11_chr1041: transport system permease protein [K02054]
SM11_chr2652: spermidine/putrescine ABC transporter permease [K02054]
SM11_pC0677: ABC transporter, permease [K02054]
SM11_pC1142: ABC transporter, permease [K02054]
SM11_pC1571: ABC transporter, permease [K02054]
SM11_pD0816: ABC transporter, permease [K02054]
SM11_pD1231: putative ABC transporter permease protein [K02054]
SM11_chr0994: ABC transporter, ATP-binding protein [K02052]
SM11_chr1039: spermidine/putrescine ABC transporter, ATP-binding protein [K02052]
SM11_chr2653: Spermidine/putrescine ABC transporter ATP-binding subunit [K02052]
SM11_pC0676: ABC transporter, ATP-binding protein [K02052]
SM11_pC1140: ABC transporter, ATP-binding protein [K02052]
SM11_pC1573: ABC transporter, ATP-binding protein [K02052]
SM11_pD0814: ABC transporter, ATP-binding protein [K02052]
SM11_pD1233: polyamine-transporting ATPase [K02052]
SM11_chr0579: ABC transporter, periplasmic solute-binding protein [K01999]
SM11_chr1644: putative amino acid-binding periplasmic protein [K01999]
livK (SM11_chr2634): putative leucine-specific binding protein precursor [K01999]
livK2 (SM11_chr2737): branched chain amino acid ABC transporter periplasmic protein [K01999]
SM11_chr3149: ABC transporter, periplasmic solute-binding protein [K01999]
SM11_pC0440: branched-chain amino acid ABC transporter, periplasmic amino acid-binding protein, putative [K01999]
SM11_pC1386: ABC transporter, periplasmic solute-binding protein [K01999]
SM11_pD0145: ABC transporter, periplasmic solute-binding protein [K01999]
SM11_chr2496: putative branched-chain amino acid transport permease protein [K01997]
livH (SM11_chr2640): high-affinity branched-chain amino acid transport permease ABC transporter protein [K01997]
livH2 (SM11_chr2740): putative high-affinity branched-chain amino acid transport permease ABC transporter protein [K01997]
SM11_chr3152: ABC transporter, permease [K01997]
SM11_pC0441: ABC transporter, permease [K01997]
SM11_pD0146: ABC transporter, permease [K01997]
livM (SM11_chr2639): High-affinity branched-chain amino acid transport system permease protein livM [K01998]
livM2 (SM11_chr2741): branched chain amino acid ABC transporter permease [K01998]
SM11_chr3153: ABC transporter, permease [K01998]
livG (SM11_pC0442): probabable high-affinity branched-chain amino acid transport atp-binding abc transporter protein [K01995, K01998]
SM11_pD0147: ABC transporter, permease [K01998]
livG (SM11_chr2638): probabable high-affinity branched-chain amino acid transport atp-binding abc transporter protein [K01995]
livG2 (SM11_chr2738): putative high-affinity branched-chain amino acid transport ATP-binding ABC transporter protein [K01995]
SM11_chr3150: ABC transporter, ATP-binding protein [K01995]
SM11_pD0148: ABC transporter, ATP-binding protein [K01995]
livF (SM11_chr2637): high-affinity branched-chain amino acid transport ATP-binding ABC transporter protein [K01996]
livF2 (SM11_chr2739): putative high-affinity branched-chain amino acid transport ATP-binding ABC transporter protein [K01996]
SM11_chr3151: ABC transporter, ATP-binding protein [K01996]
livF (SM11_pC0443): ATP/GTP-binding site motif [K01996]
SM11_pD0149: putative branched-chain amino acid uptake ABC transporter ATP-binding protein [K01996]
SM11_pC0094: Pectate lyase [K01728; EC 4.2.2.2]
SM11_pD0849: putative pectate lysase [K01728; EC 4.2.2.2]
fadD (SM11_chr0124): FadD [K01897; EC 6.2.1.3]
SM11_chr0108: putative cAMP-binding proteins-catabolite gene activator [K10914]
zur (SM11_chr1419): putative zinc uptake regulation protein [K09823]
ribD (SM11_chr2454): probabable riboflavin biosynthesis protein (deaminase/reductase) [K11752; EC 3.5.4.26, 1.1.1.193]
sinI (SM11_chr1560): SinI [K22968; EC 2.3.1.184]
sinR (SM11_chr1561): SinR [K19733]
SM11_pD0736: ABC transporter, periplasmic solute-binding protein [K15580]
SM11_pD0735: permease protein oppB [K15581]
SM11_pD0734: ABC transporter, permease [K15582]
SM11_pD0733: ABC transporter, ATP-binding protein [K10823, K15583]
SM11_chr1000: probabable ABC transporter [K02035]
prbA (SM11_chr1005): ABC transporter, periplasmic solute-binding protein [K02035]
SM11_chr1379: putative peptide-binding periplasmic ABC transporter protein [K02035]
SM11_chr1765: Periplasmic solute-binding protein [K02035]
dppA2 (SM11_chr2564): putative dipeptide binding periplasmic protein [K02035]
SM11_chr2691: Periplasmic dipeptide transport protein precursor [K02035]
SM11_chr2745: ABC transporter, periplasmic solute-binding protein [K02035]
SM11_chr2747: ABC transporter, periplasmic solute-binding protein [K02035]
SM11_chr2986: ABC transporter, periplasmic solute-binding protein [K02035]
SM11_chr3140: ABC transporter, periplasmic solute-binding protein [K02035]
SM11_pC0306: ABC transporter, periplasmic solute-binding protein [K02035]
SM11_pC0357: ABC transporter, periplasmic solute-binding protein [K02035]
SM11_pC0610: ABC transporter, periplasmic solute-binding protein [K02035]
SM11_pC0750: ABC transporter, periplasmic solute-binding protein [K02035]
SM11_pC0864: ABC transporter, periplasmic solute-binding protein [K02035]
SM11_pC0895: ABC transporter, periplasmic solute-binding protein [K02035]
SM11_pC0898: probabable ABC transporter, periplasmic solute-binding protein [K02035]
SM11_pC1019: putative oligopeptidemurein peptide ABC transporter periplasmic solute-binding protein precursor [K02035]
SM11_pC1191: ABC transporter, binding protein component [K02035]
SM11_pC1212: probabable peptide abc transporter periplasmic binding abc transporter protein [K02035]
SM11_pC1405: ABC transporter, periplasmic solute-binding protein [K02035]
SM11_pC1499: ABC transporter, periplasmic solute-binding protein [K02035]
SM11_pC1505: Periplasmic dipeptide transport protein precursor [K02035]
SM11_pC1703: ABC transporter, periplasmic solute-binding protein [K02035]
SM11_pD0715: putative dipeptide uptake ABC transporter periplasmic solute-binding protein precursor [K02035]
SM11_pD0828: putative mureinpeptideoligopeptide ABC transporter periplasmic solute-binding protein precursor [K02035]
SM11_pD0940: putative oligopeptidemurein peptide ABC transporter periplasmic solute-binding protein precursor [K02035]
SM11_pD1154: putative ABC transporter periplasmic dipeptide-binding protein [K02035]
SM11_pD1448: ABC transporter, periplasmic solute-binding protein [K02035]
SM11_pD1486: putative ABC transporter periplasmic oligopeptide-binding protein [K02035]
prbB (SM11_chr1004): PrbB ABC transporter permease [K02033]
SM11_chr1378: putative peptide ABC transporter [K02033]
dppB (SM11_chr2563): dipeptide transport system permease protein [K02033]
SM11_chr2695: Dipeptide transport system permease protein [K02033]
SM11_chr2748: ABC transporter, periplasmic solute-binding protein [K02033]
SM11_chr2983: ABC transporter, permease [K02033]
SM11_chr3137: ABC transporter, permease [K02033]
SM11_pC0305: ABC transporter, permease [K02033]
SM11_pC0355: ABC transporter, permease [K02033]
SM11_pC0609: ABC transporter permease [K02033]
SM11_pC0751: putative ABC transporter, permease protein [K02033]
SM11_pC0865: ABC transporter, permease [K02033]
SM11_pC0899: ABC transporter, permease [K02033]
SM11_pC1020: putative oligopeptidemurein peptide ABC transporter permease protein [K02033]
SM11_pC1189: ABC transporter, permease [K02033]
SM11_pC1211: peptide ABC transporter permease protein [K02033]
SM11_pC1410: ABC transporter, permease [K02033]
SM11_pC1501: ABC transporter, periplasmic solute-binding protein [K02033]
SM11_pC1508: binding-protein-dependent transport systems inner membrane component [K02033]
SM11_pC1702: ABC transporter, permease [K02033]
SM11_pD0827: putative mureinpeptideoligopeptide ABC transporter permease protein [K02033]
SM11_pD0939: putative oligopeptidemurein peptide ABC transporter permease protein [K02033]
SM11_pD1153: putative didpeptide ABC transporter permease protein [K02033]
SM11_pD1449: ABC transporter, permease [K02033]
SM11_pD1485: putative oligopeptide ABC transporter permease protein [K02033]
prbC (SM11_chr1003): PrbC ABC transporter permease [K02034]
SM11_chr1377: putative oligopeptide ABC transporter [K02034]
dppC2 (SM11_chr2562): dipeptide ABC transporter permease [K02034]
SM11_chr2694: Dipeptide transport system permease protein [K02034]
SM11_chr2749: putative peptide transport system permease protein [K02034]
SM11_chr2984: ABC transporter, permease [K02034]
SM11_chr3136: ABC transporter, permease [K02034]
SM11_pC0304: ABC transporter, permease [K02034]
SM11_pC0354: ABC transporter, permease [K02034]
SM11_pC0608: ABC transporter, permease [K02034]
SM11_pC0752: ABC transporter, permease [K02034]
SM11_pC0866: ABC transporter, permease [K02034]
SM11_pC0900: ABC transporter, permease [K02034]
SM11_pC1021: putative oligopeptidemurein peptide ABC transporter permease protein [K02034]
SM11_pC1188: ABC transporter, permease [K02034]
SM11_pC1210: Dipeptide transport system permease protein dppC [K02034]
SM11_pC1409: ABC transporter, permease [K02034]
SM11_pC1502: ABC transporter, permease [K02034]
SM11_pC1507: Dipeptide transport system permease protein [K02034]
SM11_pC1701: ABC transporter, permease [K02034]
SM11_pD0826: binding-protein-dependent transport inner membrane component [K02034]
SM11_pD0938: putative oligopeptidemurein peptide ABC transporter permease protein [K02034]
SM11_pD1152: putative dipeptide ABC transporter permease and ATP-binding protein [K02031, K02034]
SM11_pD1450: ABC transporter, permease [K02034]
SM11_pD1484: putative oligopeptide ABC transporter permease protein [K02034]
prbD (SM11_chr1002): PrbD ABC transporter ATP-binding protein [K02031, K02032]
SM11_chr1381: putative peptide transport ATP-binding ABC transporter protein [K02031, K02032]
dppD2 (SM11_chr2561): dipeptide ABC transporter ATP-binding protein [K02031]
SM11_chr2693: Dipeptide ABC transporter ATP-binding protein [K02031, K02032]
SM11_chr2752: ABC transporter, ATP-binding protein [K02031]
SM11_chr2985: ABC transporter, ATP-binding protein [K02031, K02032]
SM11_chr3139: ABC transporter, ATP-binding protein [K02031]
SM11_pC0303: ABC peptide transporter, duplicated ATPase domains [K02031, K02032]
SM11_pC0353: ABC transporter, ATP-binding protein [K02031, K02032]
SM11_pC0607: ABC transporter, ATP-binding protein [K02031, K02032]
SM11_pC0753: ABC transporter, ATP-binding protein [K02031]
SM11_pC0867: probabable ABC transporter, ATP-binding protein [K02031, K02032]
SM11_pC0901: ABC transporter, ATP-binding protein [K02031]
SM11_pC0905: hypothetical protein [K02031]
SM11_pC1022: putative oligopeptidemurein peptide ABC transporter ATP-binding protein [K02031, K02032]
SM11_pC1209: probable peptide ABC transporter ATP-binding ABC transporter protein [K02031]
SM11_pC1408: probabable ABC transporter, ATP-binding protein [K02031]
SM11_pC1503: probabable ABC transporter, ATP-binding protein [K02031, K02032]
SM11_pC1506: oligopeptide ABC transporter, ATP-binding protein [K02031, K02032]
SM11_pC1700: ABC transporter, ATP-binding protein [K02031]
SM11_pD0829: putative mureinpeptideoligopeptide ABC transporter ATP-binding protein [K02031, K02032]
SM11_pD0937: putative oligopeptidemurein peptide ABC transporter ATP-binding protein [K02031, K02032]
SM11_pD1451: ABC transporter, ATP-binding protein [K02031, K02032]
SM11_pD1483: putative oligopeptide ABC transporter ATP-binding protein [K02031, K02032]
dppF2 (SM11_chr2560): dipeptide ABC transporter ATP-binding protein [K02032]
SM11_chr2753: ABC transporter, ATP-binding protein [K02032]
SM11_chr3138: ABC transporter, ATP-binding protein [K02032]
SM11_pC0754: putative ABC transporter, ATP-binding protein [K02032]
SM11_pC0902: ABC transporter, ATP-binding protein [K02032]
SM11_pC1208: probabable abc transporter atp binding abc transporter protein [K02032]
SM11_pC1407: ABC transporter, ATP-binding protein [K02032]
SM11_pC1699: ABC transporter, ATP-binding protein [K02032]
SM11_pD1151: putative dipeptide ABC transporter ATP-binding protein [K02032]
yidC (SM11_chr0077): putative inner membrane protein translocase component YidC [K03217]
secD2 (SM11_chr0195): bifunctional preprotein translocase subunit SecD/SecF [K12257]
secD1 (SM11_chr2028): bifunctional preprotein translocase subunit SecD/SecF [K12257]
secE (SM11_chr2230): Preprotein translocase subunit SecE [K03073]
secG (SM11_chr2129): hypothetical transmembrane protein [K03075]
secY (SM11_chr2196): Preprotein translocase secY subunit [K03076]
yajC (SM11_chr2029): YAJC protein [K03210]
secA (SM11_chr2787): preprotein translocase subunit SecA [K03070; EC 7.4.2.8]
ftsY (SM11_chr3365): putative cell division protein [K03110]
secB (SM11_chr3471): Protein-export protein secB [K03071]
ffh (SM11_chr3368): signal recognition particle protein [K03106; EC 3.6.5.4]
SM11_chr0481: putative transcriptional regulator [K18098]
SM11_pD0261: putative long-chain fatty-acid-CoA ligase protein [K01897; EC 6.2.1.3]

[Compounds on the reference map, across all species]
Oxygen; Orthophosphate; Sulfate; Succinate semialdehyde; 4-Aminobutanoate; L-Noradrenaline; L-Adrenaline; L-Fucose; N-Butyryl-L-homoserine lactone; N-(3-Oxooctanoyl)homoserine lactone; N-Heptanoylhomoserine lactone; N-(3-Hydroxy-7-cis-tetradecenoyl)homoserine lactone; 2-Heptyl-3-hydroxy-quinolone; AI-2; 3',5'-Cyclic diGMP; CAI-1; N-Acyl-L-homoserine lactone; cis-11-Methyl-2-dodecenoic acid; 2-Heptyl-4(1H)-quinolone; N-(4-Coumaroyl)-L-homoserine lactone; (4S)-4-Hydroxy-5-phosphooxypentane-2,3-dione; N-(3-Hydroxybutanoyl)-L-homoserine lactone; N-Hexanoyl-L-homoserine lactone; N-(3-Oxohexanoyl)-L-homoserine lactone; N-Octanoyl-L-homoserine lactone; N-3-Hydroxyoctanoyl-L-homoserine lactone; N-3-Oxo-dodecanoyl-L-homoserine lactone; cis-2-Dodecenoic acid; AIP-1; CSP; CSP; Blp; SHP2; SHP3; cCF10; iCF10; cAD1; iAD1; ComX pheromone; PhrA pentapeptide; PhrC pentapeptide; PhrE pentapeptide; PhrF pentapeptide; PhrG pentapeptide; PhrH pentapeptide; PhrK pentapeptide; NprX peptide; PapR peptide; AIP-2; AIP-3; AIP-4; AgrD peptide; AgrD1 peptide; GBAP; R-THMF

[Related pathways]
Flagellar assembly
